One subsystem of AGORA2 Bacteroides pyogenes F0041, a genome-scale metabolic model of Bacteroides pyogenes F0041, version 2.01: 3 reactions and 3 genes.

- Acetyl-CoA + ATP + Bicarbonate → ADP + H+ + Malonyl-CoA + phosphate in the cytosol. Acetyl Coenzyme A Carboxylase (EC 6.4.1.2), no gene assigned.
- acyl carrier protein + Malonyl-CoA ⇌ CoA + Malonyl-[acyl-carrier protein] in the cytosol. Malonyl Coenzyme A-Acp Transacylase (EC 2.3.1.85), encoded by HMPREF1981_RS13375.
- acyl carrier protein + Acetyl-CoA ⇌ Acetyl-ACP + CoA in the cytosol. Acetyl Coenzyme A Acp Transacylase (EC 2.3.1.38), encoded by HMPREF1981_RS10150 and HMPREF1981_RS12485.

Subsystem: Fatty acid oxidation